A KEGG organism pathway
Organism: Bifidobacterium longum NCC2705 (Prokaryotes > Bacteria > Actinomycetota > Bifidobacterium)
Derived from the reference map by orthology, which does not show that the pathway is active here.

Reaction sequence 1 (genes listed for only part of it)
(1) GTP => Formamidopyrimidine nucleoside triphosphate. GTP + H2O <=> Formamidopyrimidine nucleoside triphosphate (R00428, EC 3.5.4.16). Catalysed by GTP cyclohydrolase IA: folE (BL1683).
(2) Formamidopyrimidine nucleoside triphosphate => 2,5-Diaminopyrimidine nucleoside triphosphate. Formamidopyrimidine nucleoside triphosphate + H2O <=> 2,5-Diaminopyrimidine nucleoside triphosphate + Formate (R05046, EC 3.5.4.16). Catalysed by GTP cyclohydrolase IA: folE.
(3) 2,5-Diaminopyrimidine nucleoside triphosphate <=> 2,5-Diamino-6-(5'-triphosphoryl-3',4'-trihydroxy-2'-oxopentyl)-amino-4-oxopyrimidine (R05048, EC 3.5.4.16). Catalysed by GTP cyclohydrolase IA: folE.
(4) 2,5-Diamino-6-(5'-triphosphoryl-3',4'-trihydroxy-2'-oxopentyl)-amino-4-oxopyrimidine => 7,8-Dihydroneopterin 3'-triphosphate. 7,8-Dihydroneopterin 3'-triphosphate + H2O <=> 2,5-Diamino-6-(5'-triphosphoryl-3',4'-trihydroxy-2'-oxopentyl)-amino-4-oxopyrimidine (R04639, EC 3.5.4.16). Catalysed by GTP cyclohydrolase IA: folE.
(5) 7,8-Dihydroneopterin 3'-triphosphate => Dihydroneopterin phosphate. Reaction R04638. No gene is listed for this step.
(6) Dihydroneopterin phosphate => 7,8-Dihydroneopterin. Reaction R04621. No gene is listed for this step.
(7) 7,8-Dihydroneopterin => 6-(Hydroxymethyl)-7,8-dihydropterin. 7,8-Dihydroneopterin <=> Glycolaldehyde + 6-(Hydroxymethyl)-7,8-dihydropterin (R03504, EC 4.1.2.25). Catalysed by dihydroneopterin aldolase / 2-amino-4-hydroxy-6-hydroxymethyldihydropteridine diphosphokinase: sulD (BL1685).
(8) 6-(Hydroxymethyl)-7,8-dihydropterin => 6-Hydroxymethyl-7,8-dihydropterin diphosphate. ATP + 6-(Hydroxymethyl)-7,8-dihydropterin <=> AMP + 6-Hydroxymethyl-7,8-dihydropterin diphosphate (R03503, EC 2.7.6.3). Catalysed by dihydroneopterin aldolase / 2-amino-4-hydroxy-6-hydroxymethyldihydropteridine diphosphokinase: sulD.
(9) From the product of step 7: 6-(Hydroxymethyl)-7,8-dihydropterin => Dihydropteroate. 6-(Hydroxymethyl)-7,8-dihydropterin + 4-Aminobenzoate <=> Dihydropteroate + H2O (R03066, EC 2.5.1.15). Catalysed by dihydropteroate synthase: folP (BL1684).
(10) From the product of step 8: 6-Hydroxymethyl-7,8-dihydropterin diphosphate => Dihydropteroate. 6-Hydroxymethyl-7,8-dihydropterin diphosphate + 4-Aminobenzoate <=> Diphosphate + Dihydropteroate (R03067, EC 2.5.1.15). Catalysed by dihydropteroate synthase: folP.
(11) Dihydropteroate => Dihydrofolate. ATP + Dihydropteroate + L-Glutamate <=> ADP + Orthophosphate + Dihydrofolate (R02237, EC 6.3.2.12, 6.3.2.17). Catalysed by dihydrofolate synthase / folylpolyglutamate synthase: folC (BL1353).
(12) Dihydrofolate <=> Tetrahydrofolate. Tetrahydrofolate + NAD+ <=> Dihydrofolate + NADH + H+ (R00936, EC 1.5.1.3). Catalysed by dihydrofolate reductase: dfrA (BL1666). Alternatively: Tetrahydrofolate + NADP+ <=> Dihydrofolate + NADPH + H+ (R00939, EC 1.5.1.3). Catalysed by dihydrofolate reductase: dfrA.

Further reactions
- Dihydrofolate <=> Folate. Dihydrofolate + NAD+ <=> Folate + NADH + H+ (R02235, EC 1.5.1.3). Catalysed by dihydrofolate reductase: dfrA.
- Folate => Tetrahydrofolate. Tetrahydrofolate + 2 NAD+ <=> Folate + 2 NADH + 2 H+ (R00937, EC 1.5.1.3). Catalysed by dihydrofolate reductase: dfrA.
- Tetrahydrofolate <=> THF-L-glutamate. ATP + Tetrahydrofolate + L-Glutamate <=> ADP + Orthophosphate + THF-L-glutamate (R00942, EC 6.3.2.17). Catalysed by dihydrofolate synthase / folylpolyglutamate synthase: folC.
- Folate => Tetrahydrofolate. Tetrahydrofolate + 2 NADP+ <=> Folate + 2 NADPH + 2 H+ (R00940, EC 1.5.1.3). Catalysed by dihydrofolate reductase: dfrA.
- Dihydrofolate <=> Folate. Dihydrofolate + NADP+ <=> Folate + NADPH + H+ (R02236, EC 1.5.1.3). Catalysed by dihydrofolate reductase: dfrA.
- 7,8-Dihydrobiopterin => Tetrahydrobiopterin. Tetrahydrobiopterin + NADP+ <=> 7,8-Dihydrobiopterin + NADPH + H+ (R11765, EC 1.5.1.3). Catalysed by dihydrofolate reductase: dfrA.
- Chorismate => 4-Amino-4-deoxychorismate. Chorismate + L-Glutamine <=> 4-Amino-4-deoxychorismate + L-Glutamate (R01716, EC 2.6.1.85). Catalysed by para-aminobenzoate synthetase component II: pabA (BL0590).
- THF-polyglutamate <=> THF-polyglutamate. ATP + THF-polyglutamate(n) + L-Glutamate <=> ADP + Orthophosphate + THF-polyglutamate(n+1) (R04241, EC 6.3.2.17). Catalysed by dihydrofolate synthase / folylpolyglutamate synthase: folC.

This pathway is Folate biosynthesis - Bifidobacterium longum NCC2705.
KEGG pathway blo00790
Class: Metabolism > Metabolism of cofactors and vitamins
